Folate metabolism in Salmonella enterica subsp enterica serovar Enteritidis str SL909
Subsystem of AGORA2 Salmonella enterica subsp enterica serovar Enteritidis str SL909, a genome-scale metabolic model of Salmonella enterica subsp enterica serovar Enteritidis str SL909, version 2.01. It holds 28 reactions and 29 genes.

reaction | equation | compartment | EC | gene rule | PMID
4-amino-4-deoxychorismate synthase | chorismate + L-glutamine → 4-amino-4-deoxychorismate + L-glutamate | cytosol | 2.6.1.85 | 925132.3.4050_21.peg or 925132.3.480_22.peg | -
4-aminobenzoate synthase | 4-amino-4-deoxychorismate → 4-Aminobenzoate + H+ + Pyruvate | cytosol | 4.1.3.38 | 925132.3.1563.peg | -
dihydropteroate synthase | 2-Amino-4-hydroxy-6-hydroxymethyl-7,8-dihydropteridine + 4-Aminobenzoate → Dihydropteroate + H2O | cytosol | 2.5.1.15 | (WP_000764713.1 or SEEEL909_RS43755) or WP_000445198.1 | -
dihydrofolate synthase | ATP + Dihydropteroate + L-glutamate → ADP + 7,8-Dihydrofolate + H+ + phosphate | cytosol | 6.3.2.12 | 925132.3.645_11_19.peg | -
dihydrofolate reductase | 7,8-Dihydrofolate + NADP+ ⇌ Folate + NADPH | cytosol | 1.5.1.3 | WP_000624379.1 or SEEEL909_RS37415 | -
Dihydrofolate Reductase | 7,8-Dihydrofolate + H+ + NADPH ⇌ NADP+ + 5,6,7,8-Tetrahydrofolate | cytosol | 1.5.1.3 | 925132.3.2832_12.peg | -
5-Formyltetrahydrofolate:L-glutamate N-formiminotransferase | 5-formyltetrahydrofolate(2-) + L-glutamate ⇌ H+ + N-Formyl-L-glutamate + 5,6,7,8-Tetrahydrofolate | cytosol | - | SEEEL909_RS33940 or WP_001285173.1 | -
TetrahydrofolateL-glutamate gamma-ligase (ADP-forming) | ATP + L-glutamate + 5,6,7,8-Tetrahydrofolate → ADP + H+ + phosphate + Tetrahydrofolyl-[Glu](2) | cytosol | 6.3.2.17 | 925132.3.645_11_19.peg | -
Glutamate formiminotransferase (EC 2.1.2.5) @ Glutamate formyltransferase | 5-Formiminotetrahydrofolate + L-glutamate ⇌ N-Formimidoyl-L-glutamate + H+ + 5,6,7,8-Tetrahydrofolate | cytosol | 2.1.2.5 | WP_001285173.1 or SEEEL909_RS33940 | -
Glycine Cleavage System | Glycine + NAD+ + 5,6,7,8-Tetrahydrofolate → CO2 + 5,10-Methylenetetrahydrofolate + NADH + Ammonium | cytosol | 2.1.2.10 | SEEEL909_RS38925 or WP_001028590.1 | -
methylenetetrahydrofolate reductase NADPH2 | 5-Methyltetrahydrofolate + NADP+ ⇌ 2 H+ + 5,10-Methylenetetrahydrofolate + NADPH | cytosol | 1.5.1.20 | WP_000007505.1 or SEEEL909_RS42455 | -
Methylenetetrahydrofolate Dehydrogenase (NADP) | 5,10-Methylenetetrahydrofolate + NADP+ ⇌ 5,10-Methenyltetrahydrofolate + NADPH | cytosol | 1.5.1.5 | SEEEL909_RS45655 and SEEEL909_RS45655 | -
aminomethyltransferase | 5-formyltetrahydrofolate(2-) + H+ ⇌ H2O + 5,10-Methenyltetrahydrofolate | cytosol | - | WP_001028590.1 or SEEEL909_RS38925 | -
Methenyltetrahydrofolate Cyclohydrolase | H2O + 5,10-Methenyltetrahydrofolate ⇌ 10-Formyltetrahydrofolate + H+ | cytosol | 3.5.4.9 | SEEEL909_RS45655 and SEEEL909_RS45655 | -
Folylpolyglutamate Synthetase (10Fthf) | 10-Formyltetrahydrofolate + ATP + 4 L-glutamate → 10-formyltetrahydrofolate-[Glu](5) + ADP + 3 H2O + H+ + phosphate | cytosol | 6.3.2.17 | SEEEL909_RS27270 and SEEEL909_RS27270 | -
formyltetrahydrofolate deformylase | 10-Formyltetrahydrofolate + H2O → Formate + H+ + 5,6,7,8-Tetrahydrofolate | cytosol | 3.5.1.10 | WP_001191156.1 or SEEEL909_RS29850 | -
rxn03005 | N2-Formyl-N1-(5-phospho-D-ribosyl)glycinamide + 2 H+ + 5,6,7,8-Tetrahydrofolate ⇌ N1-(5-Phospho-D-ribosyl)glycinamide + H2O + 5,10-Methenyltetrahydrofolate | cytosol | - | SEEEL909_RS38925 or WP_001028590.1 | -
dihydropteroate synthase | 2-Amino-4-hydroxy-6-hydroxymethyl-7,8-dihydropteridine diphosphate + 4-Aminobenzoate → Dihydropteroate + Diphosphate | cytosol | 2.5.1.15 | 925132.3.4177.peg | -
Meso-diaminopimelate D-dehydrogenase | meso-2,6-Diaminoheptanedioate + H2O + NADP+ ⇌ H+ + L-2-Amino-6-oxopimelate + NADPH + Ammonium | cytosol | 1.4.1.16 | 925132.3.2592.peg or 925132.3.650.peg | -
Dihydroneopterin triphosphate pyrophosphatase | 7,8-dihydroneopterin 3-triphosphate(4-) + H2O → Dihydroneopterin monophosphate + H+ + Diphosphate | cytosol | 3.6.1.- | - | -
Dihydroneopterin monophosphate dephosphorylase | Dihydroneopterin monophosphate + H2O → Dihydroneopterin + phosphate | cytosol | 3.6.1.- | - | -
dihydroneopterin aldolase | Dihydroneopterin → 2-Amino-4-hydroxy-6-hydroxymethyl-7,8-dihydropteridine + glycolaldehyde | cytosol | 4.1.2.25 | 925132.3.2383_7.peg | -
2-amino-4-hydroxy-6-hydroxymethyldihydropteridine diphosphokinase | 2-Amino-4-hydroxy-6-hydroxymethyl-7,8-dihydropteridine + ATP → 2-Amino-4-hydroxy-6-hydroxymethyl-7,8-dihydropteridine diphosphate + AMP + H+ | cytosol | 2.7.6.3 | 925132.3.268.peg | -
5-Formethyltetrahydrofolate Cyclo-Ligase | 5-formyltetrahydrofolate(2-) + ATP → ADP + 5,10-Methenyltetrahydrofolate + phosphate | cytosol | 6.3.3.2 | (SEEEL909_RS36060 or WP_001574944.1) or WP_001263753.1 | -
GTP 7, 8-8, 9-Dihydrolase | GTP + H2O → Formamidopyrimidine nucleoside triphosphate | cytosol | 3.5.4.16 | SEEEL909_RS28720 | -
Formamidopyrimidine Nucleoside Triphosphate 7, 8-8, 9-Dihydrolase | Formamidopyrimidine nucleoside triphosphate + H2O → 2,5-Diaminopyrimidine nucleoside triphosphate + Formate + H+ | cytosol | 3.5.4.16 | SEEEL909_RS28720 | -
GTP 7, 8-8, 9-Dihydrolase | 2,5-Diaminopyrimidine nucleoside triphosphate → 2,5-Diamino-6-(5-triphosphoryl-3,4-trihydroxy-2-oxopentyl)- amino-4-oxopyrimidine | cytosol | 3.5.4.16 | SEEEL909_RS28720 | -
2-Amino-4-Hydroxy-6- (Erythro-1, 2, 3-Trihydroxypropyl) Dihydropteridine Triphosphate 7, 8-8, 9-Dihydrolase | 7,8-dihydroneopterin 3-triphosphate(4-) + H2O → 2,5-Diamino-6-(5-triphosphoryl-3,4-trihydroxy-2-oxopentyl)- amino-4-oxopyrimidine | cytosol | 3.5.4.16 | SEEEL909_RS28720 | -